One subsystem of AGORA2 Clostridium butyricum DSM 10702, a genome-scale metabolic model of Clostridium butyricum DSM 10702, version 2.01: 18 reactions and 14 genes.

1. dCMP deaminase irreversible
   dCMP + H2O + H+ → dUMP + Ammonium  (cytosol)
   Genes: g.31994.CDS.2238

2. 5-Nucleotidase (dUMP), EC 3.1.3.5, 3.1.3.89
   dUMP + H2O → Deoxyuridine + phosphate  (cytosol)
   Genes: g.31994.CDS.1564

3. NAD dependent dihydoorotic acid dehydrogenase
   (S)-dihydroorotate + NAD+ → H+ + NADH + Orotate  (cytosol)
   Genes: 1316931.3.1375_11.peg or 1316931.3.1376_10.peg

4. Dihydropyrimidinase (5, 6-Dihydrouracil), EC 3.5.2.2
   5,6-dihydrouracil + H2O → N-carbamoyl-beta-alaninate + H+  (cytosol)
   Genes: g.31994.CDS.1902 or g.31994.CDS.3503

5. B-Ureidopropionase, EC 3.5.1.6
   N-carbamoyl-beta-alaninate + H2O + 2 H+ → beta-alanine + CO2 + Ammonium  (cytosol)
   Genes: g.31994.CDS.808 or g.31994.CDS.3081

6. Dihydropyrimidinase (Dihydrothymine), EC 3.5.2.2
   5,6-dihydrothymine + H2O → 3-Ureidoisobutyrate + H+  (cytosol)
   Genes: g.31994.CDS.1902 or g.31994.CDS.3503

7. Beta-Ureidopropionase (D-3-Amino-Isobutanoate Forming)
   3-Ureidoisobutyrate + H2O + 2 H+ → D-3-Amino-isobutanoate + CO2 + Ammonium  (cytosol)
   Genes: g.31994.CDS.808 or g.31994.CDS.3081

8. Dihydrothymin Dehydrogenase (NADP), EC 1.3.1.2
   5,6-dihydrothymine + NADP+ ⇌ H+ + NADPH + Thymine  (cytosol)
   Genes: g.31994.CDS.3957

9. dihydrouracil dehydrogenase (NADP) irreversible
   5,6-dihydrouracil + NADP+ → H+ + NADPH + uracil  (cytosol)
   Genes: g.31994.CDS.3957

10. Pyrimidine-Nucleoside Phosphorylase (Uracil), EC 2.4.2.2, 2.4.2.3
   phosphate + Uridine ⇌ alpha-D-Ribose 1-phosphate + uracil  (cytosol)
   Genes: g.31994.CDS.324 or g.31994.CDS.3043

11. pyrimidine nucleoside phosphorylase cytosine, EC 2.4.2.2
   cytosine + alpha-D-Ribose 1-phosphate ⇌ Cytidine + phosphate  (cytosol)
   Genes: g.31994.CDS.3043

12. Cytidine Deaminase, EC 3.5.4.5
   Cytidine + H2O + H+ → Ammonium + Uridine  (cytosol)
   Genes: g.31994.CDS.3457 or g.31994.CDS.394

13. DUTP Diphosphatase, EC 3.6.1.-, 3.6.1.23, 3.6.1.9
   dUTP + H2O → dUMP + H+ + Diphosphate  (cytosol)
   Genes: g.31994.CDS.882

14. 5-Nucleotidase (UMP), EC 3.1.3.5
   H2O + UMP → phosphate + Uridine  (cytosol)
   Genes: g.31994.CDS.1564

15. 5-Nucleotidase (dCMP), EC 3.1.3.5, 3.1.3.89
   dCMP + H2O → Deoxycytidine + phosphate  (cytosol)
   Genes: g.31994.CDS.1564

16. Deoxycytidine Deaminase, EC 3.5.4.5
   Deoxycytidine + H2O + H+ → Deoxyuridine + Ammonium  (cytosol)
   Genes: g.31994.CDS.3457 or g.31994.CDS.394

17. 5-Nucleotidase (CMP), EC 3.1.3.5, 3.1.3.91
   CMP + H2O → Cytidine + phosphate  (cytosol)
   Genes: g.31994.CDS.1564

18. 5-Nucleotidase (dTMP), EC 3.1.3.35, 3.1.3.5, 3.1.3.89
   dTMP + H2O → phosphate + Thymidine  (cytosol)
   Genes: g.31994.CDS.1564

Genes: g.31994.CDS.808, g.31994.CDS.3081, g.31994.CDS.3457, g.31994.CDS.394, g.31994.CDS.2238, 1316931.3.1375_11.peg, 1316931.3.1376_10.peg, g.31994.CDS.1902, g.31994.CDS.3503, g.31994.CDS.3957, g.31994.CDS.882, g.31994.CDS.1564, g.31994.CDS.3043, g.31994.CDS.324

Subsystem: Pyrimidine catabolism